ubiquinol-7 biosynthesis (eukaryotic) in an organism or community that the file does not name
Subsystem of Bacteria_sp_5 (MetabioinfomicsLab/Sanguineti_2025_code), a genome-scale metabolic model of an organism or community that the file does not name. It holds 6 reactions and 2 genes.

reaction | equation | compartment | EC | gene rule | PMID
rxn03894_c0: rxn03894 | 4-Hydroxybenzoate + all-trans-Hexaprenyl diphosphate -> PPi + H+ + 3-Hexaprenyl-4-hydroxybenzoate | cytosol | 2.5.1.39 | mca_mca_bin_89263_contig_26451_1666_2466 | -
rxn05003_c0: S-adenosyl-L-methionine:2-nonaprenyl-3-methyl-5-hydroxy-6-methoxy-1,4-benzoquinone 3-O-methyltransferase | S-Adenosyl-L-methionine + 3-Demethylubiquinone-9 <-> S-Adenosyl-homocysteine + Ubiquinone-9 | cytosol | 2.1.1.64 | mca_mca_bin_89263_contig_1152_1674_550 | -
rxn08353_c0: 5-demethylubiquinone-8 methyltransferase | S-Adenosyl-L-methionine + 2-Octaprenyl-3-methyl-5-hydroxy-6-methoxy-1,4-benzoquinol <-> H+ + S-Adenosyl-homocysteine + Ubiquinol-8 | cytosol | 2.1.1.64 | mca_mca_bin_89263_contig_1152_1674_550 | -
rxn11946_c0: 3-demethylubiquinone-9 3-o-methyltransferase | S-Adenosyl-L-methionine + 2-Octaprenyl-3-methyl-5-hydroxy-6-methoxy-1,4-benzoquinone <-> H+ + S-Adenosyl-homocysteine + Ubiquinone-8 | cytosol | 2.1.1.64 | mca_mca_bin_89263_contig_1152_1674_550 | -
rxn15785_c0: R08781 | S-Adenosyl-L-methionine + 2-Polyprenyl-3-methyl-5-hydroxy-6-methoxy-1,4-benzoquinone <-> H+ + S-Adenosyl-homocysteine + Q | cytosol | 2.1.1.64 | mca_mca_bin_89263_contig_1152_1674_550 | -
rxn05034_c0: solanesyl-diphosphate:4-hydroxybenzoate nonaprenyltransferase | 4-Hydroxybenzoate + Solanesyl diphosphate -> PPi + H+ + Nonaprenyl-4-hydroxybenzoate | cytosol | 2.5.1.39 | mca_mca_bin_89263_contig_26451_1666_2466 | -

Genes: mca_mca_bin_89263_contig_26451_1666_2466, mca_mca_bin_89263_contig_1152_1674_550